359787.11 (emmamglass/PATHGENN): Ubiquinone and other terpenoid-quinone biosynthesis
Organism: Staphylococcus aureus subsp. aureus JH1
22 reactions and 21 genes.
The model file names no subsystems; reactions are grouped by the subsystem or pathway that their identifiers have in BiGG, VMH, KEGG or MetaCyc, so a group may be only a fragment of its pathway.
Gene identifiers with a prefix, such as ppud:DW66_4438, appear to be sequence matches in KEGG and can belong to other species.

1. 4-Hydroxybenzoyl-CoA hydrolase, EC 3.1.2.23
   4-Hydroxybenzoyl-CoA + H2O => 4-Hydroxybenzoate + CoA + H+  (cytosol)
   Genes: ppud:DW66_4438

2. Menf, EC 5.4.4.2, 5.4.99.6
   Chorismate <=> Isochorismate  (cytosol)
   Genes: sau:SA0895

3. Sephchc Synthase, EC 2.2.1.9
   2-Oxoglutarate + H+ + Isochorismate => CO2 + 2-Succinyl-5-enolpyruvyl-6-hydroxy-3-cyclohexene-1-carboxylate  (cytosol)
   Genes: sau:SA0896

4. 5-Enolpyruvoyl-6-Hydroxy-2-Succinylcyclohex-3-Ene-1-Carboxylate Pyruvate-Lyase [(1R,6R)-6-Hydroxy-2-Succinylcyclohexa-2,4-Diene-1-Carboxylate-Forming], EC 4.2.99.20
   2-Succinyl-5-enolpyruvyl-6-hydroxy-3-cyclohexene-1-carboxylate => SHCHC + Pyruvate  (cytosol)
   Genes: sau:SA0897

5. (1R,6R)-6-hydroxy-2-succinylcyclohexa-2,4-diene-1-carboxylate hydrolyase (2-succinylbenzoate-forming), EC 4.2.1.113
   SHCHC => H2O + Succinylbenzoate  (cytosol)
   Genes: sau:SA1614

6. O-Succinylbenzoate:CoA ligase (AMP-forming), EC 6.2.1.26
   Succinylbenzoate + ATP + CoA => Succinylbenzoyl-CoA + PPi + AMP + H+  (cytosol)
   Genes: sau:SA1615

7. Naphthoate Synthase, EC 4.1.3.36
   H+ + Succinylbenzoyl-CoA <=> H2O + 1,4-Dihydroxy-2-naphthoyl-CoA  (cytosol)
   Genes: sau:SA0898

8. 1,4-dihydroxy-2-naphthoyl-CoA hydrolase, EC 3.1.2.28
   1,4-Dihydroxy-2-naphthoyl-CoA + H2O => CoA + H+ + 1-4-Dihydroxy-2-naphthoate  (cytosol)
   Genes: sdp:NCTC12225_02125

9. rxn04673, EC 2.5.1.-
   1-4-Dihydroxy-2-naphthoate + Phytyl diphosphate => Demethylphylloquinone + CO2 + PPi + 2 H+  (cytosol)
   Genes: sau:SA0894

10. rxn04674, EC 2.1.1.163
   S-Adenosyl-L-methionine + Demethylphylloquinone => Vitamin K1 + S-Adenosyl-homocysteine + H+  (cytosol)
   Genes: sau:SA1303

11. R05614, EC 2.1.1.64
   2-Octaprenyl-3-methyl-5-hydroxy-6-methoxy-1,4-benzoquinone + S-Adenosyl-L-methionine <=> Ubiquinone-8 + S-Adenosyl-homocysteine + 3 H+  (cytosol)
   Genes: span:AWL63_07680 or mste:MSTE_03458

12. S-Adenosyl-L-Methionine:3-(All-Trans-Octaprenyl)Benzene-1,2-Diol 2-O-Methyltransferase, EC 2.1.1.222
   2-Octaprenyl-6-hydroxyphenol + S-Adenosyl-L-methionine <=> 2-Octaprenyl-6-methoxyphenol + S-Adenosyl-homocysteine + H+  (cytosol)
   Genes: span:AWL63_07680 or mste:MSTE_03458

13. S-Adenosyl-L-Methionine:3-Polyprenylcatechol 1-O-Methyltransferase;, EC 2.1.1.-, 2.1.1.222
   3-Polyprenylcatechol + S-Adenosyl-L-methionine <=> 2-Polyprenyl-6-methoxyphenol + S-Adenosyl-homocysteine + H+  (cytosol)
   Genes: span:AWL63_07680 or mste:MSTE_03458

14. R08781, EC 2.1.1.114, 2.1.1.64
   2-Polyprenyl-3-methyl-5-hydroxy-6-methoxy-1,4-benzoquinone + S-Adenosyl-L-methionine <=> S-Adenosyl-homocysteine + Q  (cytosol)
   Genes: span:AWL63_07680 or mste:MSTE_03458

15. R08774, EC 2.1.1.201
   2-Polyprenyl-6-methoxy-1,4-benzoquinone + S-Adenosyl-L-methionine <=> 2-Polyprenyl-3-methyl-6-methoxy-1,4-benzoquinone + S-Adenosyl-homocysteine + H+  (cytosol)
   Genes: sau:SA1303

16. S-Adenosyl-L-Methione:Demethylmenaquinone Methyltransferase, EC 2.1.1.163
   S-Adenosyl-L-methionine + 2dmmq7 <=> S-Adenosyl-homocysteine + H+ + mql7  (cytosol)
   Genes: sau:SA1303

17. S-adenosyl-L-methione:demethylmenaquinol methyltransferase, EC 2.1.1.163
   Demethylmenaquinol + S-Adenosyl-L-methionine <=> S-Adenosyl-homocysteine + H+ + Menaquinol  (cytosol)
   Genes: sau:SA1303

18. Nadh:Menaquinone Oxidoreductase, EC 1.6.5.2
   NADH + H+ + mql7 <=> NAD + Menaquinol  (cytosol)
   Genes: bmyo:BG05_2706 or swa:A284_10550 or mii:BTJ40_11310 or pdh:B9T62_06150

19. Tyrosine Transaminase, EC 2.6.1.1, 2.6.1.5, 2.6.1.57
   L-Tyrosine + 2-Oxoglutarate <=> L-Glutamate + p-hydroxyphenylpyruvate  (cytosol)
   Genes: sau:SA0679 or tphg:FUT81_09625 or mdv:C5Q96_00430 or sau:SA2469

20. rxn03397_c, EC 2.1.1.201
   2-Octaprenyl-6-methoxy-1,4-benzoquinone + S-Adenosyl-L-methionine => 2-Octaprenyl-3-methyl-6-methoxy-1,4-benzoquinone + S-Adenosyl-homocysteine + H+  (cytosol)
   Genes: sau:SA1303

21. RXN-2562, EC 2.1.1.95
   delta-Tocopherol + S-Adenosyl-L-methionine => beta-Tocopherol + S-Adenosyl-homocysteine + H+  (cytosol)
   Genes: cyn:Cyan7425_3207

22. S-adenosyl-L-methionine:gamma-tocopherol 5-O-methyltransferase, EC 2.1.1.95
   gamma-Tocopherol + S-Adenosyl-L-methionine => Vitamin E + S-Adenosyl-homocysteine + H+  (cytosol)
   Genes: cyn:Cyan7425_3207